A KEGG organism pathway
Organism: Pseudomonas lurida (Prokaryotes > Bacteria > other Gammaproteobacteria > Pseudomonas)
The steps and any description are KEGG's general ones. This genome's genes are matched to them by orthology.

## Reaction sequence 1
1. D-Fructose 6-phosphate => D-Glucosamine 6-phosphate. L-Glutamine + D-Fructose 6-phosphate <=> L-Glutamate + D-Glucosamine 6-phosphate (R00768, EC 2.6.1.16). Catalysed by glutamine---fructose-6-phosphate transaminase (isomerizing): A7318_22160, A7318_27280.
2. D-Glucosamine 6-phosphate => alpha-D-Glucosamine 1-phosphate. alpha-D-Glucosamine 1-phosphate <=> D-Glucosamine 6-phosphate (R02060, EC 5.4.2.10). Catalysed by phosphoglucosamine mutase: A7318_23045.
3. alpha-D-Glucosamine 1-phosphate => N-Acetyl-alpha-D-glucosamine 1-phosphate. Acetyl-CoA + alpha-D-Glucosamine 1-phosphate <=> CoA + N-Acetyl-alpha-D-glucosamine 1-phosphate (R05332, EC 2.3.1.157). Catalysed by bifunctional UDP-N-acetylglucosamine pyrophosphorylase / glucosamine-1-phosphate N-acetyltransferase: A7318_11945, A7318_27290.
4. N-Acetyl-alpha-D-glucosamine 1-phosphate => UDP-N-acetyl-alpha-D-glucosamine. UTP + N-Acetyl-alpha-D-glucosamine 1-phosphate <=> Diphosphate + UDP-N-acetyl-alpha-D-glucosamine (R00416, EC 2.7.7.23). Catalysed by bifunctional UDP-N-acetylglucosamine pyrophosphorylase / glucosamine-1-phosphate N-acetyltransferase: A7318_11945, A7318_27290.
5. UDP-N-acetyl-alpha-D-glucosamine => UDP-N-acetyl-3-(1-carboxyvinyl)-D-glucosamine. Phosphoenolpyruvate + UDP-N-acetyl-alpha-D-glucosamine <=> UDP-N-acetyl-3-(1-carboxyvinyl)-D-glucosamine + Orthophosphate (R00660, EC 2.5.1.7). Catalysed by UDP-N-acetylglucosamine 1-carboxyvinyltransferase: A7318_03845.
6. UDP-N-acetyl-3-(1-carboxyvinyl)-D-glucosamine => UDP-N-acetylmuramate. UDP-N-acetylmuramate + NAD+ <=> UDP-N-acetyl-3-(1-carboxyvinyl)-D-glucosamine + NADH + H+ (R03191, EC 1.3.1.98). Catalysed by UDP-N-acetylmuramate dehydrogenase: A7318_15735. Alternatively: UDP-N-acetylmuramate + NADP+ <=> UDP-N-acetyl-3-(1-carboxyvinyl)-D-glucosamine + NADPH + H+ (R03192, EC 1.3.1.98). Catalysed by UDP-N-acetylmuramate dehydrogenase: A7318_15735.

## Reaction sequence 2
1. D-Ribulose 5-phosphate => D-Arabinose 5-phosphate. D-Arabinose 5-phosphate <=> D-Ribulose 5-phosphate (R01530, EC 5.3.1.13). Catalysed by arabinose-5-phosphate isomerase: A7318_03810.
2. D-Arabinose 5-phosphate => 3-Deoxy-D-manno-octulosonate 8-phosphate. 3-Deoxy-D-manno-octulosonate 8-phosphate + Orthophosphate <=> Phosphoenolpyruvate + D-Arabinose 5-phosphate + H2O (R03254, EC 2.5.1.55). Catalysed by 2-dehydro-3-deoxyphosphooctonate aldolase (KDO 8-P synthase): A7318_05670.
3. 3-Deoxy-D-manno-octulosonate 8-phosphate => 3-Deoxy-D-manno-octulosonate. 3-Deoxy-D-manno-octulosonate 8-phosphate + H2O <=> 3-Deoxy-D-manno-octulosonate + Orthophosphate (R03350, EC 3.1.3.45). Catalysed by 3-deoxy-D-manno-octulosonate 8-phosphate phosphatase (KDO 8-P phosphatase): A7318_03805.
4. 3-Deoxy-D-manno-octulosonate => CMP-3-deoxy-D-manno-octulosonate. CTP + 3-Deoxy-D-manno-octulosonate <=> Diphosphate + CMP-3-deoxy-D-manno-octulosonate (R03351, EC 2.7.7.38). Catalysed by 3-deoxy-manno-octulosonate cytidylyltransferase (CMP-KDO synthetase): A7318_15725.

## Reaction sequence 3
1. D-Glucose 1-phosphate => dTDP-glucose. dTTP + D-Glucose 1-phosphate <=> Diphosphate + dTDP-glucose (R02328, EC 2.7.7.24). Catalysed by glucose-1-phosphate thymidylyltransferase: A7318_00700, A7318_07300.
2. dTDP-glucose => dTDP-4-oxo-6-deoxy-D-glucose. dTDP-glucose <=> dTDP-4-oxo-6-deoxy-D-glucose + H2O (R06513, EC 4.2.1.46). Catalysed by dTDP-glucose 4,6-dehydratase: A7318_00705.
3. dTDP-4-oxo-6-deoxy-D-glucose <=> dTDP-4-dehydro-beta-L-rhamnose (R06514, EC 5.1.3.13). Catalysed by dTDP-4-dehydrorhamnose 3,5-epimerase: A7318_00695, A7318_07305.
4. dTDP-4-dehydro-beta-L-rhamnose => dTDP-L-rhamnose. dTDP-L-rhamnose + NADP+ <=> dTDP-4-dehydro-beta-L-rhamnose + NADPH + H+ (R02777, EC 1.1.1.133). Catalysed by dTDP-4-dehydrorhamnose reductase: A7318_00690, A7318_23860.

## Reaction sequence 4
1. 1,6-Anhydro-N-acetyl-beta-muramate => N-Acetylmuramic acid 6-phosphate. ATP + 1,6-Anhydro-N-acetyl-beta-muramate + H2O <=> ADP + N-Acetylmuramic acid 6-phosphate (R12755, EC 2.7.1.170). Catalysed by anhydro-N-acetylmuramic acid kinase: A7318_24480.
2. N-Acetylmuramic acid 6-phosphate => N-Acetylmuramate. N-Acetylmuramic acid 6-phosphate + H2O <=> N-Acetylmuramate + Orthophosphate (R11785, EC 3.1.3.105). Catalysed by N-acetyl-D-muramate 6-phosphate phosphatase: A7318_07225.
3. N-Acetylmuramate => N-Acetylmuramic acid alpha-1-phosphate. N-Acetylmuramate + ATP <=> N-Acetylmuramic acid alpha-1-phosphate + ADP (R11024, EC 2.7.1.221). Catalysed by N-acetylmuramate 1-kinase: A7318_24620.
4. N-Acetylmuramic acid alpha-1-phosphate => UDP-N-acetylmuramate. N-Acetylmuramic acid alpha-1-phosphate + UTP <=> UDP-N-acetylmuramate + Diphosphate (R11025, EC 2.7.7.99). Catalysed by N-acetyl-alpha-D-muramate 1-phosphate uridylyltransferase: A7318_24615.

## Reaction sequence 5
1. alpha-D-Glucose => alpha-D-Glucose 6-phosphate. ATP + alpha-D-Glucose <=> ADP + alpha-D-Glucose 6-phosphate (R01786, EC 2.7.1.2). Catalysed by glucokinase: A7318_22455.
2. alpha-D-Glucose 6-phosphate => D-Glucose 1-phosphate. D-Glucose 1-phosphate <=> alpha-D-Glucose 6-phosphate (R00959, EC 5.4.2.2). Catalysed by phosphoglucomutase: A7318_13715; phosphomannomutase / phosphoglucomutase: A7318_26620.
3. D-Glucose 1-phosphate => UDP-glucose. UTP + D-Glucose 1-phosphate <=> Diphosphate + UDP-glucose (R00289, EC 2.7.7.9). Catalysed by UTP--glucose-1-phosphate uridylyltransferase: A7318_13105.

## Reaction sequence 6
1. UDP-N-acetyl-alpha-D-glucosamine => UDP-2-acetamido-4-dehydro-2,6-dideoxyglucose. UDP-N-acetyl-alpha-D-glucosamine <=> UDP-2-acetamido-4-dehydro-2,6-dideoxyglucose + H2O (R10266, EC 4.2.1.135). Catalysed by UDP-N-acetylglucosamine 4,6-dehydratase: A7318_07370.
2. UDP-2-acetamido-4-dehydro-2,6-dideoxyglucose => UDP-2-acetamido-2,6-dideoxy-alpha-D-glucose. UDP-2-acetamido-4-dehydro-2,6-dideoxyglucose + NADPH + H+ <=> UDP-2-acetamido-2,6-dideoxy-alpha-D-glucose + NADP+ (R12556, EC 1.1.1.426). Catalysed by UDP-N-acetyl-alpha-D-quinovosamine dehydrogenase: A7318_07360. Alternatively: UDP-2-acetamido-4-dehydro-2,6-dideoxyglucose + NADH + H+ <=> UDP-2-acetamido-2,6-dideoxy-alpha-D-glucose + NAD+ (R12760, EC 1.1.1.426). Catalysed by UDP-N-acetyl-alpha-D-quinovosamine dehydrogenase: A7318_07360.

## Reaction sequence 7
1. D-Fructose 6-phosphate <=> D-Mannose 6-phosphate. D-Mannose 6-phosphate <=> D-Fructose 6-phosphate (R00772, EC 5.3.1.8). Catalysed by mannose-1-phosphate guanylyltransferase / mannose-6-phosphate isomerase: A7318_04235, A7318_08870.
2. D-Mannose 6-phosphate <=> D-Mannose 1-phosphate (R01818, EC 5.4.2.8). Catalysed by phosphomannomutase / phosphoglucomutase: A7318_26620.
3. D-Mannose 1-phosphate => GDP-mannose. GTP + D-Mannose 1-phosphate <=> Diphosphate + GDP-mannose (R00885, EC 2.7.7.13). Catalysed by mannose-1-phosphate guanylyltransferase / mannose-6-phosphate isomerase: A7318_04235, A7318_08870.

## Reaction sequence 8 (genes listed for only part of it)
1. Sedoheptulose 7-phosphate <=> D-glycero-beta-D-manno-Heptose 7-phosphate (R05645, EC 5.3.1.28). Catalysed by D-sedoheptulose 7-phosphate isomerase: A7318_04010.
2. D-glycero-beta-D-manno-Heptose 7-phosphate => D-glycero-beta-D-manno-Heptose 1,7-bisphosphate. ATP + D-glycero-beta-D-manno-Heptose 7-phosphate <=> ADP + D-glycero-beta-D-manno-Heptose 1,7-bisphosphate (R05646, EC 2.7.1.167). Catalysed by D-beta-D-heptose 7-phosphate kinase / D-beta-D-heptose 1-phosphate adenosyltransferase: A7318_02625.
3. D-glycero-beta-D-manno-Heptose 1,7-bisphosphate => D-glycero-beta-D-manno-Heptose 1-phosphate. D-glycero-beta-D-manno-Heptose 1,7-bisphosphate + H2O <=> D-glycero-beta-D-manno-Heptose 1-phosphate + Orthophosphate (R05647, EC 3.1.3.82). Catalysed by D-glycero-D-manno-heptose 1,7-bisphosphate phosphatase: A7318_27435.
4. D-glycero-beta-D-manno-Heptose 1-phosphate => ADP-D-glycero-beta-D-manno-heptose. ATP + D-glycero-beta-D-manno-Heptose 1-phosphate <=> Diphosphate + ADP-D-glycero-beta-D-manno-heptose (R05644, EC 2.7.7.70). Catalysed by D-beta-D-heptose 7-phosphate kinase / D-beta-D-heptose 1-phosphate adenosyltransferase: A7318_02625.
5. ADP-D-glycero-beta-D-manno-heptose => ADP-L-glycero-beta-D-manno-heptose. Reaction R05176. No gene is listed for this step.

## Reaction sequence 9 (genes listed for only part of it)
1. UDP-glucose => UDP-glucuronate. UDP-glucose + H2O + 2 NAD+ <=> UDP-glucuronate + 2 NADH + 2 H+ (R00286, EC 1.1.1.22). Catalysed by UDPglucose 6-dehydrogenase: A7318_13350.
2. UDP-glucuronate => UDP-L-Ara4O. UDP-glucuronate + NAD+ <=> UDP-L-Ara4O + CO2 + NADH + H+ (R07658, EC 1.1.1.305). Catalysed by UDP-4-amino-4-deoxy-L-arabinose formyltransferase / UDP-glucuronic acid dehydrogenase (UDP-4-keto-hexauronic acid decarboxylating): A7318_13375.
3. UDP-L-Ara4O => UDP-L-Ara4N. Reaction R07659. No gene is listed for this step.
4. UDP-L-Ara4N => UDP-L-Ara4FN. 10-Formyltetrahydrofolate + UDP-L-Ara4N <=> Tetrahydrofolate + UDP-L-Ara4FN (R07660, EC 2.1.2.13). Catalysed by UDP-4-amino-4-deoxy-L-arabinose formyltransferase / UDP-glucuronic acid dehydrogenase (UDP-4-keto-hexauronic acid decarboxylating): A7318_13375.
5. UDP-L-Ara4FN => Undecaprenyl phosphate alpha-L-Ara4FN. UDP-L-Ara4FN + di-trans,poly-cis-Undecaprenyl phosphate <=> Undecaprenyl phosphate alpha-L-Ara4FN + UDP (R07661, EC 2.4.2.53). Catalysed by undecaprenyl-phosphate 4-deoxy-4-formamido-L-arabinose transferase: A7318_13380.
6. Undecaprenyl phosphate alpha-L-Ara4FN => Undecaprenyl phosphate alpha-L-Ara4N. Undecaprenyl phosphate alpha-L-Ara4FN + H2O <=> Undecaprenyl phosphate alpha-L-Ara4N + Formate (R07662, EC 3.5.1.-). Catalysed by undecaprenyl phosphate-alpha-L-ara4FN deformylase: A7318_13370.

## Reaction sequence 10 (genes listed for only part of it)
1. Sedoheptulose 7-phosphate <=> D-glycero-alpha-D-manno-Heptose 7-phosphate (R09769, EC 5.3.1.28). Catalysed by D-sedoheptulose 7-phosphate isomerase: A7318_04010.
2. D-glycero-alpha-D-manno-Heptose 7-phosphate => D-glycero-alpha-D-manno-Heptose 1,7-bisphosphate. Reaction R09770. No gene is listed for this step.
3. D-glycero-alpha-D-manno-Heptose 1,7-bisphosphate => D-glycero-alpha-D-manno-Heptose 1-phosphate. D-glycero-alpha-D-manno-Heptose 1,7-bisphosphate + H2O <=> D-glycero-alpha-D-manno-Heptose 1-phosphate + Orthophosphate (R09771, EC 3.1.3.83). Catalysed by D-glycero-D-manno-heptose 1,7-bisphosphate phosphatase: A7318_27435.
4. D-glycero-alpha-D-manno-Heptose 1-phosphate => GDP-D-glycero-alpha-D-manno-heptose. Reaction R09772. No gene is listed for this step.

## Further reactions
CDP-4-dehydro-6-deoxy-D-glucose => CDP-4-dehydro-3,6-dideoxy-D-glucose. CDP-4-dehydro-3,6-dideoxy-D-glucose + NAD+ + H2O <=> CDP-4-dehydro-6-deoxy-D-glucose + NADH + H+ (R03391, EC 1.17.1.1). Catalysed by CDP-4-dehydro-6-deoxyglucose reductase, E3: A7318_26145.
CDP-4-dehydro-6-deoxy-D-glucose => CDP-4-dehydro-3,6-dideoxy-D-glucose. CDP-4-dehydro-3,6-dideoxy-D-glucose + NADP+ + H2O <=> CDP-4-dehydro-6-deoxy-D-glucose + NADPH + H+ (R03392, EC 1.17.1.1). Catalysed by CDP-4-dehydro-6-deoxyglucose reductase, E3: A7318_26145.
UDP-glucose <=> UDP-alpha-D-galactose (R00291, EC 5.1.3.2). Catalysed by UDP-glucose 4-epimerase: A7318_00745, A7318_02620.
GDP-mannose => GDP-D-mannuronate. GDP-mannose + H2O + 2 NAD+ <=> GDP-D-mannuronate + 2 NADH + 2 H+ (R00880, EC 1.1.1.132). Catalysed by GDP-mannose 6-dehydrogenase: A7318_04290.
dTDP-6-deoxy-beta-L-talose <=> dTDP-L-rhamnose (R10279, EC 5.1.3.25). Catalysed by dTDP-L-rhamnose 4-epimerase: A7318_07345.
alpha-D-Glucose 6-phosphate <=> D-Fructose 6-phosphate (R13199, EC 5.3.1.9). Catalysed by glucose-6-phosphate isomerase: A7318_22965.
N-Acetyl-D-glucosamine => N-Acetyl-alpha-D-glucosamine 1-phosphate. N-Acetyl-D-glucosamine + ATP <=> N-Acetyl-alpha-D-glucosamine 1-phosphate + ADP (R08968, EC 2.7.1.162, 2.7.1.-). Catalysed by N-acetylmuramate 1-kinase: A7318_24620.
D-Fructose => D-Fructose 6-phosphate. ATP + D-Fructose <=> ADP + D-Fructose 6-phosphate (R00760, EC 2.7.1.4). Catalysed by fructokinase: A7318_10820.

Name of this pathway: Biosynthesis of nucleotide sugars - Pseudomonas lurida
KEGG pathway pfx01250
Class: Pathway map

## Modules complete in this genome
CMP-KDO biosynthesis, ribulose-5P => CMP-KDO (M00063)
UDP-Glc biosynthesis, Glc => UDP-Glc (M00549)
dTDP-L-Rha biosynthesis, Glc-1P => dTDP-L-Rha (M00793)
UDP-GlcNAc biosynthesis, prokaryotes, Fru-6P => UDP-GlcNAc (M00909)
UDP-MurNAc biosynthesis, Fru-6P => UDP-MurNAc (M00995)
UDP-QuiNAc biosynthesis, UDP-GlcNAc => UDP-QuiNAc (M01009)
UDP-MurNAc biosynthesis, anhMurNAc => UDP-MurNAc (M00996)
GDP-Man biosynthesis, Fru-6P => GDP-Man (M01000)
